One subsystem of Path2Models BMID000000140485, a genome-scale metabolic model of Atopobium parvulum (strain ATCC 33793 / DSM 20469 / JCM 10300 / VPI 0546): 1 reaction.
The model assigns no subsystems; reactions are grouped by the KEGG pathway of their KEGG reaction, so a group may be only a fragment of its pathway. Arrows are two-way because the pipeline did not curate directions.

1. (S)-3-Hydroxybutanoyl-CoA hydro-lyase, EC 4.2.1.-, 4.2.1.116, 4.2.1.17, 4.2.1.55
   H2O + crotonoyl-CoA(4-) <-> (S)-3-hydroxybutanoyl-CoA(4-)  (intracellular)

Subsystem: Aminobenzoate degradation